Cardiolipin Biosynthesis CL(11:0/11:0/i-15:0/i-17:0) (SMP0182872)

Organism: Homo sapiens
Category: Metabolite Pathway / Metabolic

Summary:
Cardiolipin (CL) is an important component of the inner mitochondrial membrane where it constitutes about 20% of the total lipid composition. It is essential for the optimal function of numerous enzymes that are involved in mitochondrial energy metabolism (Wikipedia). Cardiolipin biosynthesis occurs mainly in the mitochondria, but there also exists an alternative synthesis route for CDP-diacylglycerol that takes place in the endoplasmic reticulum. This second route may supplement this pathway. All membrane-localized enzymes are coloured dark green in the image. First, dihydroxyacetone phosphate (or glycerone phosphate) from glycolysis is used by the cytosolic enzyme glycerol-3-phosphate dehydrogenase [NAD(+)] to synthesize sn-glycerol 3-phosphate. Second, the mitochondrial outer membrane enzyme glycerol-3-phosphate acyltransferase esterifies an acyl-group to the sn-1 position of sn-glycerol 3-phosphate to form 1-acyl-sn-glycerol 3-phosphate (lysophosphatidic acid or LPA). Third, the enzyme 1-acyl-sn-glycerol-3-phosphate acyltransferase converts LPA into phosphatidic acid (PA or 1,2-diacyl-sn-glycerol 3-phosphate) by esterifying an acyl-group to the sn-2 position of the glycerol backbone. PA is then transferred to the inner mitochondrial membrane to continue cardiolipin synthesis. Fourth, magnesium-dependent phosphatidate cytidylyltransferase catalyzes the conversion of PA into CDP-diacylglycerol. Fifth, CDP-diacylglycerol--glycerol-3-phosphate 3-phosphatidyltransferase synthesizes phosphatidylglycerophosphate (PGP). Sixth, phosphatidylglycerophosphatase and protein-tyrosine phosphatase dephosphorylates PGP to form phosphatidylglycerol (PG). Last, cardiolipin synthase catalyzes the synthesis of cardiolipin by transferring a phosphatidyl group from a second CDP-diacylglycerol to PG. It requires a divalent metal cation cofactor.

Reactions among these elements:
1. Dihydroxyacetone phosphate + NADH => Glycerol 3-phosphate + NAD; catalysed by Glycerol-3-phosphate dehydrogenase [NAD(+)], cytoplasmic (GPD1)

Proteins:
Glycerol-3-phosphate dehydrogenase [NAD(+)], cytoplasmic (GPD1, P21695); 1-Acyl-sn-glycerol-3-phosphate acyltransferase epsilon (AGPAT5, Q9NUQ2); Phosphatidate cytidylyltransferase 2 (CDS2, O95674); CDP-diacylglycerol--glycerol-3-phosphate 3-phosphatidyltransferase, mitochondrial (PGS1, Q32NB8); Phosphatidylglycerophosphatase and protein-tyrosine phosphatase 1 (PTPMT1, Q8WUK0); Cardiolipin synthase (CRLS1, Q9UJA2); Glycerol-3-phosphate acyltransferase

Genes in the diagram:
GPAM

Metabolites:
CDP-DG(i-15:0/i-17:0); Coenzyme A; Cytidine monophosphate; Cytidine triphosphate; Dihydroxyacetone phosphate; Glycerol 3-phosphate; Hydrogen Ion; NAD; NADH; PG(16:0/16:0); Phosphate; Pyrophosphate; Undecanoyl-CoA; Water

References:
PMID 16678169, PMID 21173190, PMID 22409430, PMID 18238778, PMID 16460752, PMID 24549054, PMID 7772607, PMID 14702039, PMID 17974005